Histidine metabolism in an organism or community that the file does not name
Subsystem of 1496.2544.PATRIC.KEGGprot.bhi (csbl/cdifficile_diet_interactions), a genome-scale metabolic model of an organism or community that the file does not name. It holds 13 reactions and 21 genes.
The model file names no subsystems; reactions are grouped by the subsystem or pathway that their identifiers have in BiGG, VMH, KEGG or MetaCyc, so a group may be only a fragment of its pathway.
Identifiers like cdc:CD196_1419 are KEGG genes, often of other species, which seem to stand in for this genome's matching genes.

- PRPP + ATP => Phosphoribosyl-ATP + PPi + H+ in the cytosol. Phosphoribosyladenosine Triphosphate:Pyrophosphate Phosphoribosyltransferase (EC 2.4.2.17), encoded by cdc:CD196_1419 or cdf:CD630_15480.
- H2O + Phosphoribosyl-ATP => Phosphoribosyl-AMP + PPi + 2 H+ in the cytosol. Phosphoribosyl-Atp Pyrophosphatase (EC 3.6.1.31), encoded by cdc:CD196_1426.
- H2O + Phosphoribosyl-AMP <=> phosphoribosylformiminoaicar-phosphate in the cytosol. 1-(5-phospho-D-ribosyl)-AMP 1,6-hydrolase (EC 3.5.4.19), encoded by cdc:CD196_1426.
- phosphoribosylformiminoaicar-phosphate <=> phosphoribulosylformimino-AICAR-phosphate in the cytosol. 1-(5-Phosphoribosyl)-5-[(5-Phosphoribosylamino)Methylideneamino]Imidazole-4-Carboxamide Ketol-Isomerase (EC 5.3.1.16), encoded by cdc:CD196_1424.
- phosphoribulosylformimino-AICAR-phosphate + L-Glutamine => D-erythro-imidazol-glycerol-phosphate + L-Glutamate + H+ + AICAR in the cytosol. GLUTAMIDOTRANS-RXN (EC 2.4.2.-, 4.1.3.-, 4.3.2.10), encoded by cdc:CD196_1425 or cdc:CD196_1423.
- imidazole acetol-phosphate + L-Glutamate <=> 2-Oxoglutarate + L-histidinol-phosphate in the cytosol. 5-Amino-2-oxopentanoate:2-oxoglutarate aminotransferase (EC 2.6.1.9), encoded by tep:TepRe1_2041 or cdf:CD630_15490 or cdc:CD196_2064.
- L-histidinol-phosphate + H2O => L-Histidinol + Phosphate in the cytosol. HISTIDPHOS-RXN (EC 3.1.3.15), encoded by cdc:CD196_0950 or cdc:CD196_0683 or cdc:CD196_2054 or ert:EUR_24750 or pste:PSTEL_21570 or meku:HUW50_06775.
- NAD + L-Histidinol <=> NADH + H+ + L-Histidinal in the cytosol. Histidinol dehydrogenase (EC 1.1.1.23), encoded by cdf:CD630_15820.
- L-Histidinal + H2O + NAD <=> L-Histidine + NADH + 2 H+ in the cytosol. Histidinal dehydrogenase (EC 1.1.1.23), encoded by cdf:CD630_15820.
- 5-Formiminotetrahydrofolate + L-Glutamate <=> Tetrahydrofolate + N-Formimino-L-glutamate in the cytosol. 5-Formiminotetrahydrofolate:L-glutamate N-formiminotransferase (EC 2.1.2.5), encoded by bbau:AEM51_01765.
- D-erythro-imidazol-glycerol-phosphate => H2O + imidazole acetol-phosphate in the cytosol. D-erythro-1-(Imidazol-4-yl)glycerol 3-phosphate hydro-lyase (EC 4.2.1.19), encoded by cdc:CD196_1422.
- 4-Imidazolone-5-propanoate + H2O => N-Formimino-L-glutamate in the cytosol. 4-imidazolone-5-propanoate amidohydrolase (EC 3.5.2.7), encoded by tpk:JO40_03860 or abi:Aboo_1291.
- Imidazole acetaldehyde + H2O + NAD <=> 4-Imidazoleacetate + NADH + 2 H+ in the cytosol. Imidazole acetaldehyde:NAD+ oxidoreductase (EC 1.2.1.3), encoded by cdc:CD196_2070.

Genes: cdc:CD196_0950, cdc:CD196_0683, cdc:CD196_2054, ert:EUR_24750, pste:PSTEL_21570, meku:HUW50_06775, tep:TepRe1_2041, cdf:CD630_15490, cdc:CD196_2064, cdc:CD196_1419, cdf:CD630_15480, cdc:CD196_1425, cdc:CD196_1423, cdc:CD196_1426, cdf:CD630_15820, cdc:CD196_1422, cdc:CD196_1424, tpk:JO40_03860, abi:Aboo_1291, cdc:CD196_2070, bbau:AEM51_01765